Primary bile acid biosynthesis in Arabidopsis thaliana
Subsystem of iRS1597 (opencobra/m_model_collection), a genome-scale metabolic model of Arabidopsis thaliana. It holds 3 reactions and 4 genes.
The model file names no subsystems; reactions are grouped by the subsystem or pathway that their identifiers have in BiGG, VMH, KEGG or MetaCyc, so a group may be only a fragment of its pathway.

1. 3alpha,7alpha,24-trihydroxy-5beta-cholestanoyl-CoA:NAD+ (R04810_c)
   NAD+ + 3alpha,7alpha,24-Trihydroxy-5beta-cholestanoyl-CoA <-> NADH + 3alpha,7alpha-Dihydroxy-5beta-24-oxocholestanoyl-CoA + H+  (cytoplasm)
   Genes: MFP2

2. Propanoyl-CoA:acetyl-CoA C-acyltransferase; (R04811_c)
   3alpha,7alpha-Dihydroxy-5beta-24-oxocholestanoyl-CoA + CoA -> Chenodeoxyglycocholoyl-CoA + Propanoyl-CoA  (cytoplasm)
   Genes: PKT4 or (PKT3 and KAT5)

3. 3alpha,7alpha,12alpha-trihydroxy-5beta-cholanoyl-CoA:propanoyl-CoA (R03719_c)
   3alpha,7alpha,12alpha-Trihydroxy-5beta-24-oxocholestanoyl-CoA + CoA -> Choloyl-CoA + Propanoyl-CoA  (cytoplasm)
   Genes: PKT4 or (PKT3 and KAT5)

Genes: MFP2, PKT4, PKT3, KAT5